Path2Models BMID000000142316: Arginine and proline metabolism
Organism: Candidatus Methanomethylophilus alvus Mx1201
24 reactions and 15 genes.
The model assigns no subsystems; reactions are grouped by the KEGG pathway of their KEGG reaction, so a group may be only a fragment of its pathway. Arrows are two-way because the pipeline did not curate directions.

1. 2-(Nomega-L-arginino)succinate arginine-lyase (fumarate-forming), EC 4.3.2.1
   L-argininium(1+) + fumarate(2-) <-> (N(omega)-L-arginino)succinate(1-)  (intracellular)
   Genes: argH [MMALV_06110]

2. L-Citrulline:L-aspartate ligase (AMP-forming), EC 6.3.4.5
   H(+) + diphosphate(3-) + AMP + (N(omega)-L-arginino)succinate(1-) <-> L-citrulline zwitterion + ATP + L-aspartate(1-)  (intracellular)
   Genes: MMALV_RS03010 [MMALV_06120]

3. Carbamoyl-phosphate:L-ornithine carbamoyltransferase, EC 2.1.3.3
   H(+) + L-citrulline zwitterion + phosphate <-> L-ornithinium(1+) + carbamoyl phosphate(2-)  (intracellular)
   Genes: argF [MMALV_03950]

4. N2-Acetyl-L-ornithine:L-glutamate N-acetyltransferase, EC 2.3.1.35
   L-ornithinium(1+) + N-acetyl-L-glutamate(2-) <-> N(2)-acetyl-L-ornithine zwitterion + L-glutamate  (intracellular)
   Genes: argJ [MMALV_06150]

5. N2-Acetyl-L-ornithine amidohydrolase, EC 3.5.1.14, 3.5.1.16
   H2O + N(2)-acetyl-L-ornithine zwitterion <-> L-ornithinium(1+) + acetate  (intracellular)
   Genes: argJ [MMALV_06150]

6. L-Glutamate:NADP+ oxidoreductase (deaminating), EC 1.4.1.13, 1.4.1.2, 1.4.1.3, 1.4.1.4
   H2O + NADP(+) + L-glutamate <-> H(+) + NH4(+) + 2-oxoglutarate + NADPH  (intracellular)
   Genes: gdhA [MMALV_06300] or MMALV_RS00790 [MMALV_01630] or gltB [MMALV_16050]

7. L-erythro-4-hydroxyglutamate:2-oxoglutarate aminotransferase, EC 2.6.1.1, 2.6.1.23
   2-oxoglutarate + 4-hydroxy-L-glutamate(1-) <-> L-glutamate + D-4-hydroxy-2-oxoglutarate  (intracellular)
   Genes: MMALV_RS00790 [MMALV_01630]

8. D-Aspartate:2-oxoglutarate aminotransferase, EC 2.6.1.21
   4-hydroxy-L-glutamate(1-) + oxaloacetate <-> D-4-hydroxy-2-oxoglutarate + D-aspartate(1-)  (intracellular)
   Genes: MMALV_RS00790 [MMALV_01630]

9. L-Glutamate:ammonia ligase (ADP-forming), EC 6.3.1.2
   H(+) + L-glutamine zwitterion + ADP + phosphate <-> NH4(+) + ATP + L-glutamate  (intracellular)
   Genes: MMALV_RS07810 [MMALV_16060]

10. acetyl-CoA:L-glutamate N-acetyltransferase, EC 2.1.4.1, 2.3.1.1
   H(+) + CoA + N-acetyl-L-glutamate(2-) <-> acetyl-CoA(4-) + L-glutamate  (intracellular)
   Genes: argJ [MMALV_06150]

11. ATP:L-glutamate 5-phosphotransferase, EC 2.7.2.11
   ATP + L-glutamate <-> L-gamma-glutamyl phosphate(2-) + ADP  (intracellular)
   Genes: proB [MMALV_15630]

12. L-glutamate-5-semialdehyde:NADP+ 5-oxidoreductase (phosphorylating), EC 1.2.1.41
   H(+) + L-gamma-glutamyl phosphate(2-) + NADPH <-> L-glutamic 5-semialdehyde zwitterion + NADP(+) + phosphate  (intracellular)
   Genes: MMALV_RS07600 [MMALV_15640]

13. N-acetyl-L-glutamate-5-semialdehyde:NADP+ 5-oxidoreductase (phosphrylating), EC 1.2.1.38
   H(+) + N-acetyl-L-gamma-glutamyl phosphate(3-) + NADPH <-> 2-acetamido-5-oxopentanoate + NADP(+) + phosphate  (intracellular)
   Genes: argC [MMALV_06140]

14. L-Proline:NADP+ 5-oxidoreductase, EC 1.5.1.2
   2 H(+) + (S)-1-pyrroline-5-carboxylate + NADPH <-> L-proline + NADP(+)  (intracellular)
   Genes: proC [MMALV_01950]

15. trans-4-Hydroxy-L-proline:NADP+ 5-oxidoreductase, EC 1.5.1.12, 1.5.1.2
   H(+) + H(+) + NADPH + 1-pyrroline-3-hydroxy-5-carboxylate <-> NADP(+) + trans-4-hydroxy-L-proline zwitterion  (intracellular)
   Genes: proC [MMALV_01950]

16. trans-4-Hydroxy-L-proline:NAD+ 5-oxidoreductase, EC 1.5.1.12, 1.5.1.2
   H(+) + H(+) + NADH(2-) + 1-pyrroline-3-hydroxy-5-carboxylate <-> NAD(+) + trans-4-hydroxy-L-proline zwitterion  (intracellular)
   Genes: proC [MMALV_01950]

17. trans-4-Hydroxy-L-proline:(acceptor) oxidoreductase, EC 1.5.-.-, 1.5.1.12, 1.5.99.8
   H(+) + FADH2 + 1-pyrroline-3-hydroxy-5-carboxylate <-> trans-4-hydroxy-L-proline zwitterion + FAD  (intracellular)
   Genes: proC [MMALV_01950]

18. L-Proline:NAD+ 5-oxidoreductase, EC 1.5.1.2, 1.5.99.8
   H(+) + H(+) + NADH(2-) + (S)-1-pyrroline-5-carboxylate <-> L-proline + NAD(+)  (intracellular)
   Genes: proC [MMALV_01950]

19. L-glutamate:NAD+ oxidoreductase (deaminating), EC 1.4.1.2, 1.4.1.3, 1.4.1.4
   H2O + NAD(+) + L-glutamate <-> H(+) + NADH(2-) + NH4(+) + 2-oxoglutarate  (intracellular)
   Genes: gdhA [MMALV_06300] or MMALV_RS00790 [MMALV_01630] or gltB [MMALV_16050]

20. L-Glutamine amidohydrolase, EC 1.4.1.13, 1.4.7.1, 3.5.1.2, 3.5.1.38, 4.3.3.6, 6.3.5.4, 6.3.5.5
   H2O + L-glutamine zwitterion <-> NH4(+) + L-glutamate  (intracellular)
   Genes: MMALV_RS07810 [MMALV_16060]

21. L-proline:(acceptor) oxidoreductase, EC 1.5.99.8
   H(+) + AH2 + (S)-1-pyrroline-5-carboxylate <-> L-proline + an oxidized electron acceptor  (intracellular)
   Genes: proC [MMALV_01950]

22. ATP:N-acetyl-L-glutamate 5-phosphotransferase, EC 2.7.2.8
   ATP + N-acetyl-L-glutamate(2-) <-> N-acetyl-L-gamma-glutamyl phosphate(3-) + ADP  (intracellular)
   Genes: argB [MMALV_06160]

23. L-arginine carboxy-lyase (agmatine-forming), EC 4.1.1.19
   H(+) + L-argininium(1+) <-> CO(2) + agmatinium(2+)  (intracellular)
   Genes: MMALV_RS06665 [MMALV_13720]

24. Agmatine amidinohydrolase, EC 3.5.3.11
   H2O + agmatinium(2+) <-> urea + putrescine  (intracellular)
   Genes: speB [MMALV_02260]

Genes: MMALV_RS03010, argH, gdhA, MMALV_RS00790, gltB, MMALV_RS07810, argF, argJ, argB, argC, proC, MMALV_RS06665, speB, proB, MMALV_RS07600